2702.334 (emmamglass/bacterialvaginosis_interactions): Terpenoid backbone biosynthesis
Organism: Gardnerella vaginalis
9 reactions and 7 genes.
The model file names no subsystems; reactions are grouped by the subsystem or pathway that their identifiers have in BiGG, VMH, KEGG or MetaCyc, so a group may be only a fragment of its pathway.
Identifiers like mtho:MOTHE_c13140 are KEGG genes, often of other species, which seem to stand in for this genome's matching genes.

- 1-Hydroxy-2-methyl-2-butenyl 4-diphosphate + NADH + H+ -> H2O + NAD + DMAPP in the cytosol. (E)-4-hydroxy-3-methylbut-2-en-1-yl diphosphate reductase (EC 1.17.1.2), encoded by mtho:MOTHE_c13140.
- Isopentenyldiphosphate <-> DMAPP in the cytosol. Isopentenylpyrophosphate Isomerase (EC 5.3.3.2), encoded by piv:NCTC13079_01562 or gva:HMPREF0424_0314.
- Isopentenyldiphosphate + DMAPP -> PPi + H+ + Geranyldiphosphate in the cytosol. (2E,6E)-farnesyl diphosphate synthetase (EC 2.5.1.1), encoded by gva:HMPREF0424_0690.
- Geranyldiphosphate + Isopentenyldiphosphate -> Farnesyldiphosphate + PPi + H+ in the cytosol. (2E,6E)-farnesyl diphosphate synthase (EC 2.5.1.10), encoded by gva:HMPREF0424_0690.
- Isopentenyldiphosphate + Farnesyldiphosphate -> Geranylgeranyl diphosphate + PPi + H+ in the cytosol. Trans,Trans-Farnesyl-Diphosphate:Isopentenyl-Diphosphate Farnesyltranstransferase (EC 2.5.1.29), encoded by gva:HMPREF0424_0690.
- NADPH + H+ + 1-Hydroxy-2-methyl-2-butenyl 4-diphosphate -> H2O + NADP + Isopentenyldiphosphate in the cytosol. (E)-4-hydroxy-3-methylbut-2-en-1-yl diphosphate reductase (EC 1.17.1.2), encoded by mtho:MOTHE_c13140.
- 7 Isopentenyldiphosphate + trans,trans,cis-Geranylgeranyl diphosphate -> Bactoprenyl diphosphate + 7 PPi + 7 H+ in the cytosol. Di-Trans,Poly-Cis-Decaprenyl-Diphosphate:Isopentenyl-Diphosphate (EC 2.5.1.31), encoded by gva:HMPREF0424_0451.
- Mevalonic acid + 2 NAD + CoA <-> HMG-CoA + 2 NADH + 2 H+ in the cytosol. Hydroxymethylglutaryl-Coa Reductase (EC 1.1.1.88), encoded by gva:HMPREF0424_0360.
- 5-diphosphomevalonate + ATP -> Isopentenyldiphosphate + ADP + Phosphate + CO2 in the cytosol. Atp:(R)-5-Diphosphomevalonate Carboxy-Lyase (Adding Atp; Isopentenyl-Diphosphate-Forming) (EC 4.1.1.33), encoded by gva:HMPREF0424_0313.

Genes: gva:HMPREF0424_0451, piv:NCTC13079_01562, gva:HMPREF0424_0314, mtho:MOTHE_c13140, gva:HMPREF0424_0360, gva:HMPREF0424_0313, gva:HMPREF0424_0690